A KEGG organism pathway
Organism: Helicobacter pylori B8 (Prokaryotes > Bacteria > Campylobacterota > Helicobacter)
The steps and any description are KEGG's general ones. This genome's genes are matched to them by orthology.

## Genes
* dam3 (HPB8_1100): DNA adenine methylase [K06223; EC 2.1.1.72]
* HPB8_1101: adenine specific DNA methyltransferase [K06223; EC 2.1.1.72]
* recJ (HPB8_1224): single-stranded-DNA-specific exonuclease [K07462; EC 3.1.-.-]
* xseA (HPB8_1304): exodeoxyribonuclease VII large subunit [K03601; EC 3.1.11.6]
* dnaQ (HPB8_1689): DNA polymerase III subunit epsilon [K02342; EC 2.7.7.7]
* holA (HPB8_233): DNA polymerase III subunit delta [K02340; EC 2.7.7.7]
* ssb (HPB8_235): single-strand DNA-binding protein [K03111]
* holB (HPB8_254): DNA polymerase III subunit delta' [K02341; EC 2.7.7.7]
* dam1 (HPB8_30): DNA adenine methylase [K06223; EC 2.1.1.72]
* xseB (HPB8_48): exodeoxyribonuclease VII small subunit [K03602; EC 3.1.11.6]
* uvrD (HPB8_52): DNA helicase II / ATP-dependent DNA helicase PcrA [K03657; EC 5.6.2.4]
* rep (HPB8_641): Rep helicase, single-stranded DNA-dependent ATPase (Rep) [K03657; EC 5.6.2.4]
* dnaN (HPB8_685): DNA polymerase III, beta chain [K02338; EC 2.7.7.7]
* dnaE (HPB8_72): DNA polymerase III subunit alpha [K02337; EC 2.7.7.7]
* ligA (HPB8_813): NAD-dependent DNA ligase LigA [K01972; EC 6.5.1.2]
* mutS (HPB8_820): DNA mismatch repair protein MutS2 [K07456]
* dnaX (HPB8_923): DNA polymerase III subunit gamma/tau [K02343; EC 2.7.7.7]

The pathway described above: Mismatch repair - Helicobacter pylori B8
KEGG pathway hpl03430
Class: Genetic Information Processing > Replication and repair

DNA mismatch repair (MMR) is a highly conserved biological pathway that plays a key role in maintaining genomic stability. MMR corrects DNA mismatches generated during DNA replication, thereby preventing mutations from becoming permanent in dividing cells. MMR also suppresses homologous recombination and was recently shown to play a role in DNA damage signaling. Defects in MMR are associated with genome-wide instability, predisposition to certain types of cancer including HNPCC, resistance to certain chemotherapeutic agents, and abnormalities in meiosis and sterility in mammalian systems. The Escherichia coli MMR pathway has been extensively studied and is well characterized. In E. coli, the mismatch-activated MutS-MutL-ATP complex licenses MutH to incise the nearest unmethylated GATC sequence. UvrD and an exonuclease generate a gap. This gap is filled by pol III and DNA ligase. The GATC sites are then methylated by Dam. Several human MMR proteins have been identified based on their homology to E. coli MMR proteins. These include human homologs of MutS and MutL. Although E. coli MutS and MutL proteins are homodimers, human MutS and MutL homologs are heterodimers. The role of hemimethylated dGATC sites as a signal for strand discrimination is not conserved from E. coli to human. Human MMR is presumed to be nick-directed in vivo, and is thought to discriminate daughter and template strands using a strand-specific nick.
